Pathway: Glycine, serine and threonine metabolism - Mycoplasmoides gallisepticum NC95_13295-2-2P
KEGG pathway mgs00260
Organism: Mycoplasmoides gallisepticum NC95_13295-2-2P (Prokaryotes > Bacteria > Mycoplasmatota > Mycoplasmoides)
Projected from a reference pathway through KEGG orthologs, so not all of it need apply to this organism.
Class: Metabolism > Amino acid metabolism

[Reactions]
- Glycine <=> L-Serine. 5,10-Methylenetetrahydrofolate + Glycine + H2O <=> Tetrahydrofolate + L-Serine (R00945, EC 2.1.2.1). Catalysed by glycine hydroxymethyltransferase: glyA (HFMG95NCA_2218).
- Dihydrolipoylprotein => Lipoylprotein. Dihydrolipoylprotein + NAD+ <=> Lipoylprotein + NADH + H+ (R03815, EC 1.8.1.4). Catalysed by dihydrolipoyl dehydrogenase: lpd (HFMG95NCA_3605).
- 2-Phospho-D-glycerate <=> 3-Phospho-D-glycerate (R01518, EC 5.4.2.12). Catalysed by 2,3-bisphosphoglycerate-independent phosphoglycerate mutase: gpmI (HFMG95NCA_4432).
